Aliivibrio_salmonicida_A_A32_bc76_testmultiplegenomes (TheMEMOLab/SalmonMicrobialGenomeAtlas_SMGA): Purine metabolism
Organism: Aliivibrio salmonicida
76 reactions and 65 genes.
The model file names no subsystems; reactions are grouped by the subsystem or pathway that their identifiers have in BiGG, VMH, KEGG or MetaCyc, so a group may be only a fragment of its pathway.

1. ATP diphosphohydrolase diphosphate forming (R_rxn00063), EC 3.6.1.8
   ATP + H2O → 2 H+ + Diphosphate + AMP  (cytosol)
   Genes: Aliivibrio_salmonicida_A_A32_bc76__testmultiplegenomes.RAST.CDS.2350

2. ATP diphosphate lyase cyclizing 3 5 cyclic AMP forming (R_rxn00065), EC 4.6.1.1
   ATP → H+ + Diphosphate + CAMP  (cytosol)
   Genes: Aliivibrio_salmonicida_A_A32_bc76__testmultiplegenomes.RAST.CDS.58

3. adenosine 3 5 phosphate 5 nucleotidohydrolase (R_rxn00140), EC 3.1.4.17, 3.1.4.53
   H2O + CAMP ⇌ H+ + AMP  (cytosol)
   Genes: Aliivibrio_salmonicida_A_A32_bc76__testmultiplegenomes.RAST.CDS.1486 or Aliivibrio_salmonicida_A_A32_bc76__testmultiplegenomes.RAST.CDS.2499

4. P1 P4 bis5 adenosyl tetraphosphate nucleotidebisphosphohydrolase (R_rxn00095), EC 3.6.1.41
   H2O + P1,P4-Bis(5'-adenosyl) tetraphosphate → 2 ADP  (cytosol)
   Genes: Aliivibrio_salmonicida_A_A32_bc76__testmultiplegenomes.RAST.CDS.251

5. ATP AMP phosphotransferase (R_rxn00097), EC 2.7.4.3
   ATP + H+ + AMP ⇌ 2 ADP  (cytosol)
   Genes: Aliivibrio_salmonicida_A_A32_bc76__testmultiplegenomes.RAST.CDS.798

6. Urea amidohydrolase (R_rxn00101), EC 3.5.1.5
   H2O + 2 H+ + Urea → CO2 + 2 Ammonium  (cytosol)
   Genes: (Aliivibrio_salmonicida_A_A32_bc76__testmultiplegenomes.RAST.CDS.663 and Aliivibrio_salmonicida_A_A32_bc76__testmultiplegenomes.RAST.CDS.664 and Aliivibrio_salmonicida_A_A32_bc76__testmultiplegenomes.RAST.CDS.668 and Aliivibrio_salmonicida_A_A32_bc76__testmultiplegenomes.RAST.CDS.662) or (Aliivibrio_salmonicida_A_A32_bc76__testmultiplegenomes.RAST.CDS.665 and Aliivibrio_salmonicida_A_A32_bc76__testmultiplegenomes.RAST.CDS.666 and Aliivibrio_salmonicida_A_A32_bc76__testmultiplegenomes.RAST.CDS.667)

7. Adenosine 5 monophosphate phosphohydrolase (R_rxn00132), EC 3.1.3.5
   H2O + AMP → Phosphate + Adenosine  (cytosol)
   Genes: Aliivibrio_salmonicida_A_A32_bc76__testmultiplegenomes.RAST.CDS.2343 or (Aliivibrio_salmonicida_A_A32_bc76__testmultiplegenomes.RAST.CDS.1097 or Aliivibrio_salmonicida_A_A32_bc76__testmultiplegenomes.RAST.CDS.1096 or Aliivibrio_salmonicida_A_A32_bc76__testmultiplegenomes.RAST.CDS.3546 or Aliivibrio_salmonicida_A_A32_bc76__testmultiplegenomes.RAST.CDS.787)

8. Adenosine aminohydrolase (R_rxn01137), EC 3.5.4.4
   H2O + H+ + Adenosine → Ammonium + Inosine  (cytosol)
   Genes: Aliivibrio_salmonicida_A_A32_bc76__testmultiplegenomes.RAST.CDS.85

9. ATP inosine 5 phosphotransferase (R_rxn00835), EC 2.7.1.73
   ATP + Inosine → H+ + ADP + IMP  (cytosol)
   Genes: Aliivibrio_salmonicida_A_A32_bc76__testmultiplegenomes.RAST.CDS.3474 or Aliivibrio_salmonicida_A_A32_bc76__testmultiplegenomes.RAST.CDS.1891

10. Inosine 5 monophosphate phosphohydrolase (R_rxn00831), EC 3.1.3.5, 3.1.3.99
   H2O + IMP → Phosphate + Inosine  (cytosol)
   Genes: Aliivibrio_salmonicida_A_A32_bc76__testmultiplegenomes.RAST.CDS.2343 or (Aliivibrio_salmonicida_A_A32_bc76__testmultiplegenomes.RAST.CDS.787 or Aliivibrio_salmonicida_A_A32_bc76__testmultiplegenomes.RAST.CDS.1097 or Aliivibrio_salmonicida_A_A32_bc76__testmultiplegenomes.RAST.CDS.1096 or Aliivibrio_salmonicida_A_A32_bc76__testmultiplegenomes.RAST.CDS.3546) or (Aliivibrio_salmonicida_A_A32_bc76__testmultiplegenomes.RAST.CDS.2343 or Aliivibrio_salmonicida_A_A32_bc76__testmultiplegenomes.RAST.CDS.45)

11. inosine phosphate alpha D ribosyltransferase (R_rxn01358), EC 2.4.2.1, 2.4.2.15
   Phosphate + Inosine ⇌ Alpha-D-Ribose 1-phosphate + Hypoxanthine  (cytosol)
   Genes: Aliivibrio_salmonicida_A_A32_bc76__testmultiplegenomes.RAST.CDS.3539 or Aliivibrio_salmonicida_A_A32_bc76__testmultiplegenomes.RAST.CDS.506

12. IMP diphosphate phospho D ribosyltransferase (R_rxn00836), EC 2.4.2.8
   5-Phospho-alpha-D-ribose 1-diphosphate + Hypoxanthine → H+ + Diphosphate + IMP  (cytosol)
   Genes: Aliivibrio_salmonicida_A_A32_bc76__testmultiplegenomes.RAST.CDS.3952 or Aliivibrio_salmonicida_A_A32_bc76__testmultiplegenomes.RAST.CDS.2448

13. IMP 1 2 hydrolase decyclizing (R_rxn00832), EC 2.1.2.3, 3.5.4.10
   H2O + IMP ⇌ 5-Formamido-1-(5-phospho-D-ribosyl)imidazole-4-carboxamide  (cytosol)
   Genes: Aliivibrio_salmonicida_A_A32_bc76__testmultiplegenomes.RAST.CDS.2654 or Aliivibrio_salmonicida_A_A32_bc76__testmultiplegenomes.RAST.CDS.2653

14. 10 Formyltetrahydrofolate 5 phosphoribosyl 5 amino 4 imidazolecarboxamide formyltransferase (R_rxn03137), EC 2.1.2.3
   10-Formyltetrahydrofolate + 5-Amino-1-(5-Phospho-D-ribosyl)imidazole-4-carboxamide ⇌ 5,6,7,8-Tetrahydrofolate + 5-Formamido-1-(5-phospho-D-ribosyl)imidazole-4-carboxamide  (cytosol)
   Genes: Aliivibrio_salmonicida_A_A32_bc76__testmultiplegenomes.RAST.CDS.2653 or Aliivibrio_salmonicida_A_A32_bc76__testmultiplegenomes.RAST.CDS.2654

15. 10 Formyltetrahydrofolate 5 phosphoribosylglycinamide formyltransferase (R_rxn03004), EC 2.1.2.2
   10-Formyltetrahydrofolate + N1-(5-Phospho-D-ribosyl)glycinamide ⇌ H+ + 5,6,7,8-Tetrahydrofolate + N2-Formyl-N1-(5-phospho-D-ribosyl)glycinamide  (cytosol)
   Genes: Aliivibrio_salmonicida_A_A32_bc76__testmultiplegenomes.RAST.CDS.2216

16. 5 Phosphoribosylformylglycinamide L glutamine amido ligase ADP forming (R_rxn03084), EC 6.3.5.3
   ATP + H2O + L-Glutamine + N2-Formyl-N1-(5-phospho-D-ribosyl)glycinamide → H+ + ADP + Phosphate + L-Glutamate + 2-(Formamido)-N1-(5-phospho-D-ribosyl)acetamidine  (cytosol)
   Genes: Aliivibrio_salmonicida_A_A32_bc76__testmultiplegenomes.RAST.CDS.636 and Aliivibrio_salmonicida_A_A32_bc76__testmultiplegenomes.RAST.CDS.636

17. 2 Formamido N1 5 phosphoribosylacetamidine cyclo ligase ADP forming (R_rxn02937), EC 6.3.3.1
   ATP + 2-(Formamido)-N1-(5-phospho-D-ribosyl)acetamidine → H+ + ADP + Phosphate + 5-amino-1-(5-phospho-D-ribosyl)imidazole  (cytosol)
   Genes: Aliivibrio_salmonicida_A_A32_bc76__testmultiplegenomes.RAST.CDS.2215

18. 5 amino 1 5 phospho D ribosylimidazole carbon dioxide ligase ADP forming (R_rxn05114), EC 6.3.4.18
   ATP + Bicarbonate + 5-amino-1-(5-phospho-D-ribosyl)imidazole → H+ + ADP + Phosphate + 5-phosphoribosyl-5-carboxyaminoimidazole  (cytosol)
   Genes: Aliivibrio_salmonicida_A_A32_bc76__testmultiplegenomes.RAST.CDS.2790

19. 5 carboxyamino 1 5 phospho D ribosylimidazole carboxymutase (R_rxn05115), EC 5.4.99.18
   5-phosphoribosyl-5-carboxyaminoimidazole ⇌ 5-amino-1-(5-phospho-D-ribosyl)imidazole-4-carboxylate  (cytosol)
   Genes: Aliivibrio_salmonicida_A_A32_bc76__testmultiplegenomes.RAST.CDS.2789

20. 1 5 Phosphoribosyl 5 amino 4 carboxyimidazole L aspartate ligase ADP forming (R_rxn03147), EC 6.3.2.6
   ATP + L-Aspartate + 5-amino-1-(5-phospho-D-ribosyl)imidazole-4-carboxylate → H+ + ADP + Phosphate + (S)-2-[5-Amino-1-(5-phospho-D-ribosyl)imidazole-4-carboxamido]succinate  (cytosol)
   Genes: Aliivibrio_salmonicida_A_A32_bc76__testmultiplegenomes.RAST.CDS.1125

21. 1 5 Phosphoribosyl 5 amino 4 N succinocarboxamide imidazole AMP lyase (R_rxn03136), EC 4.3.2.2
   (S)-2-[5-Amino-1-(5-phospho-D-ribosyl)imidazole-4-carboxamido]succinate ⇌ H+ + Fumarate + 5-Amino-1-(5-Phospho-D-ribosyl)imidazole-4-carboxamide  (cytosol)
   Genes: Aliivibrio_salmonicida_A_A32_bc76__testmultiplegenomes.RAST.CDS.2048

22. 1 5 Phosphoribosyl 5 amino 4 imidazolecarboxamide pyrophosphate phosphoribosyltransferase (R_rxn03039), EC 2.4.2.7
   H+ + Diphosphate + 5-Amino-1-(5-Phospho-D-ribosyl)imidazole-4-carboxamide ⇌ 5-Phospho-alpha-D-ribose 1-diphosphate + 5a4icamide  (cytosol)
   Genes: Aliivibrio_salmonicida_A_A32_bc76__testmultiplegenomes.RAST.CDS.885

23. AMP diphosphate phospho D ribosyltransferase (R_rxn00139), EC 2.4.2.7, 2.4.2.8
   5-Phospho-alpha-D-ribose 1-diphosphate + Adenine → H+ + Diphosphate + AMP  (cytosol)
   Genes: Aliivibrio_salmonicida_A_A32_bc76__testmultiplegenomes.RAST.CDS.885

24. 5 phosphoribosylamine diphosphate phospho alpha D ribosyltransferase glutamate amidating (R_rxn00790), EC 2.4.2.14
   H2O + L-Glutamine + 5-Phospho-alpha-D-ribose 1-diphosphate → H+ + Diphosphate + L-Glutamate + 5-Phospho-beta-D-ribosylamine  (cytosol)
   Genes: Aliivibrio_salmonicida_A_A32_bc76__testmultiplegenomes.RAST.CDS.881

25. 5 Phospho D ribosylamine glycine ligase ADP forming (R_rxn02895), EC 6.3.4.13
   ATP + Glycine + 5-Phospho-beta-D-ribosylamine → H+ + ADP + Phosphate + N1-(5-Phospho-D-ribosyl)glycinamide  (cytosol)
   Genes: Aliivibrio_salmonicida_A_A32_bc76__testmultiplegenomes.RAST.CDS.2655

26. GMP diphosphate 5 phospho alpha D ribosyltransferase (R_rxn00915), EC 2.4.2.22, 2.4.2.7, 2.4.2.8
   5-Phospho-alpha-D-ribose 1-diphosphate + Guanine → H+ + Diphosphate + GMP  (cytosol)
   Genes: (Aliivibrio_salmonicida_A_A32_bc76__testmultiplegenomes.RAST.CDS.2448 or Aliivibrio_salmonicida_A_A32_bc76__testmultiplegenomes.RAST.CDS.3952) or Aliivibrio_salmonicida_A_A32_bc76__testmultiplegenomes.RAST.CDS.748

27. ATP GMP phosphotransferase (R_rxn00239), EC 2.7.4.8
   ATP + H+ + GMP ⇌ ADP + GDP  (cytosol)
   Genes: Aliivibrio_salmonicida_A_A32_bc76__testmultiplegenomes.RAST.CDS.98

28. inosine 5 phosphate NADP plus oxidoreductase aminating (R_rxn00837), EC 1.6.6.8, 1.7.1.7
   2 H+ + NADPH + GMP → Ammonium + NADP+ + IMP  (cytosol)
   Genes: Aliivibrio_salmonicida_A_A32_bc76__testmultiplegenomes.RAST.CDS.3473

29. IMP NAD plus oxidoreductase (R_rxn00834), EC 1.1.1.205
   H2O + NAD+ + IMP ⇌ H+ + NADH + Xanthosine 5'-phosphate  (cytosol)
   Genes: Aliivibrio_salmonicida_A_A32_bc76__testmultiplegenomes.RAST.CDS.627

30. Xanthosine 5 phosphate L glutamine amido ligase AMP forming (R_rxn00917), EC 6.3.5.2
   ATP + H2O + L-Glutamine + Xanthosine 5'-phosphate → 3 H+ + Diphosphate + AMP + L-Glutamate + GMP  (cytosol)
   Genes: Aliivibrio_salmonicida_A_A32_bc76__testmultiplegenomes.RAST.CDS.628 or Aliivibrio_salmonicida_A_A32_bc76__testmultiplegenomes.RAST.CDS.628

31. Guanosine 5 monophosphate phosphohydrolase (R_rxn00913), EC 3.1.3.5
   H2O + GMP → Phosphate + Guanosine  (cytosol)
   Genes: Aliivibrio_salmonicida_A_A32_bc76__testmultiplegenomes.RAST.CDS.2343 or (Aliivibrio_salmonicida_A_A32_bc76__testmultiplegenomes.RAST.CDS.3546 or Aliivibrio_salmonicida_A_A32_bc76__testmultiplegenomes.RAST.CDS.1097 or Aliivibrio_salmonicida_A_A32_bc76__testmultiplegenomes.RAST.CDS.1096 or Aliivibrio_salmonicida_A_A32_bc76__testmultiplegenomes.RAST.CDS.787) or (Aliivibrio_salmonicida_A_A32_bc76__testmultiplegenomes.RAST.CDS.2343 or Aliivibrio_salmonicida_A_A32_bc76__testmultiplegenomes.RAST.CDS.45)

32. ATP guanosine 5 phosphotransferase (R_rxn00914), EC 2.7.1.73
   ATP + Guanosine → H+ + ADP + GMP  (cytosol)
   Genes: Aliivibrio_salmonicida_A_A32_bc76__testmultiplegenomes.RAST.CDS.1891 or Aliivibrio_salmonicida_A_A32_bc76__testmultiplegenomes.RAST.CDS.3474

33. guanosine phosphate alpha D ribosyltransferase (R_rxn01548), EC 2.4.2.1, 2.4.2.15
   Phosphate + Guanosine ⇌ Alpha-D-Ribose 1-phosphate + Guanine  (cytosol)
   Genes: Aliivibrio_salmonicida_A_A32_bc76__testmultiplegenomes.RAST.CDS.506 or Aliivibrio_salmonicida_A_A32_bc76__testmultiplegenomes.RAST.CDS.3539

34. Deoxyguanosine orthophosphate ribosyltransferase (R_rxn01446), EC 2.4.2.1, 2.4.2.4
   Phosphate + Deoxyguanosine ⇌ Guanine + 2-Deoxy-D-ribose 1-phosphate  (cytosol)
   Genes: Aliivibrio_salmonicida_A_A32_bc76__testmultiplegenomes.RAST.CDS.3539 or Aliivibrio_salmonicida_A_A32_bc76__testmultiplegenomes.RAST.CDS.506

35. Deoxyadenosine orthophosphate ribosyltransferase (R_rxn01859), EC 2.4.2.1
   Phosphate + Deoxyadenosine ⇌ Adenine + 2-Deoxy-D-ribose 1-phosphate  (cytosol)
   Genes: Aliivibrio_salmonicida_A_A32_bc76__testmultiplegenomes.RAST.CDS.3539 or Aliivibrio_salmonicida_A_A32_bc76__testmultiplegenomes.RAST.CDS.506

36. Deoxyinosine orthophosphate ribosyltransferase (R_rxn01985), EC 2.4.2.1, 2.4.2.4
   Phosphate + Deoxyinosine ⇌ Hypoxanthine + 2-Deoxy-D-ribose 1-phosphate  (cytosol)
   Genes: Aliivibrio_salmonicida_A_A32_bc76__testmultiplegenomes.RAST.CDS.506 or Aliivibrio_salmonicida_A_A32_bc76__testmultiplegenomes.RAST.CDS.3539

37. Adenosine phosphate alpha D ribosyltransferase (R_rxn01138), EC 2.4.2.1
   Phosphate + Adenosine ⇌ Adenine + Alpha-D-Ribose 1-phosphate  (cytosol)
   Genes: Aliivibrio_salmonicida_A_A32_bc76__testmultiplegenomes.RAST.CDS.506 or Aliivibrio_salmonicida_A_A32_bc76__testmultiplegenomes.RAST.CDS.3539

38. Xanthosine orthophosphate ribosyltransferase (R_rxn01649), EC 2.4.2.-, 2.4.2.1
   Phosphate + Xanthosine ⇌ Alpha-D-Ribose 1-phosphate + Xanthine  (cytosol)
   Genes: Aliivibrio_salmonicida_A_A32_bc76__testmultiplegenomes.RAST.CDS.3539 or Aliivibrio_salmonicida_A_A32_bc76__testmultiplegenomes.RAST.CDS.506

39. XMP pyrophosphate phosphoribosyltransferase (R_rxn01544), EC 2.4.2.22, 2.4.2.8
   5-Phospho-alpha-D-ribose 1-diphosphate + Xanthine → H+ + Diphosphate + Xanthosine 5'-phosphate  (cytosol)
   Genes: Aliivibrio_salmonicida_A_A32_bc76__testmultiplegenomes.RAST.CDS.748

40. Xanthosine 5 phosphate phosphohydrolase (R_rxn01961), EC 3.1.3.5
   H2O + Xanthosine 5'-phosphate → Phosphate + Xanthosine  (cytosol)
   Genes: Aliivibrio_salmonicida_A_A32_bc76__testmultiplegenomes.RAST.CDS.2343 or (Aliivibrio_salmonicida_A_A32_bc76__testmultiplegenomes.RAST.CDS.1096 or Aliivibrio_salmonicida_A_A32_bc76__testmultiplegenomes.RAST.CDS.1097 or Aliivibrio_salmonicida_A_A32_bc76__testmultiplegenomes.RAST.CDS.3546 or Aliivibrio_salmonicida_A_A32_bc76__testmultiplegenomes.RAST.CDS.787) or (Aliivibrio_salmonicida_A_A32_bc76__testmultiplegenomes.RAST.CDS.45 or Aliivibrio_salmonicida_A_A32_bc76__testmultiplegenomes.RAST.CDS.2343)

41. IMP L aspartate ligase GDP forming (R_rxn00838), EC 6.3.4.4
   GTP + L-Aspartate + IMP → 2 H+ + Phosphate + GDP + N6-(1,2-Dicarboxyethyl)-AMP  (cytosol)
   Genes: Aliivibrio_salmonicida_A_A32_bc76__testmultiplegenomes.RAST.CDS.2587 or Aliivibrio_salmonicida_A_A32_bc76__testmultiplegenomes.RAST.CDS.1708

42. N6 1 2 dicarboxyethylAMP AMP lyase fumarate forming (R_rxn00800), EC 4.3.2.2
   N6-(1,2-Dicarboxyethyl)-AMP ⇌ AMP + Fumarate  (cytosol)
   Genes: Aliivibrio_salmonicida_A_A32_bc76__testmultiplegenomes.RAST.CDS.2048 or Aliivibrio_salmonicida_A_A32_bc76__testmultiplegenomes.RAST.CDS.2048

43. ATP GDP phosphotransferase (R_rxn00237), EC 2.7.4.6
   ATP + GDP ⇌ ADP + GTP  (cytosol)
   Genes: Aliivibrio_salmonicida_A_A32_bc76__testmultiplegenomes.RAST.CDS.615

44. GTP phosphohydrolase (R_rxn00241), EC 3.6.1.15, 3.6.1.5, 3.6.5.1
   H2O + GTP → H+ + Phosphate + GDP  (cytosol)
   Genes: Aliivibrio_salmonicida_A_A32_bc76__testmultiplegenomes.RAST.CDS.4080 or Aliivibrio_salmonicida_A_A32_bc76__testmultiplegenomes.RAST.CDS.2599

45. GTP diphosphohydrolase diphosphate forming (R_rxn00301), EC 3.6.1.19, 3.6.1.8
   H2O + GTP → 2 H+ + Diphosphate + GMP  (cytosol)
   Genes: Aliivibrio_salmonicida_A_A32_bc76__testmultiplegenomes.RAST.CDS.2350

46. ATP GTP 3 diphosphotransferase (R_rxn00303), EC 2.7.6.5
   ATP + GTP → 2 H+ + AMP + Guanosine 3'-diphosphate 5'-triphosphate  (cytosol)
   Genes: Aliivibrio_salmonicida_A_A32_bc76__testmultiplegenomes.RAST.CDS.2352 or Aliivibrio_salmonicida_A_A32_bc76__testmultiplegenomes.RAST.CDS.96

47. guanosine 3 diphosphate 5 triphosphate 5 phosphohydrolase (R_rxn02449), EC 3.6.1.11, 3.6.1.40
   H2O + Guanosine 3'-diphosphate 5'-triphosphate → H+ + Phosphate + Guanosine 3',5'-bis(diphosphate)  (cytosol)
   Genes: Aliivibrio_salmonicida_A_A32_bc76__testmultiplegenomes.RAST.CDS.45

48. guanosine 3 5 bisdiphosphate 3 diphosphohydrolase (R_rxn00242), EC 3.1.7.2
   H2O + Guanosine 3',5'-bis(diphosphate) → Diphosphate + GDP  (cytosol)
   Genes: Aliivibrio_salmonicida_A_A32_bc76__testmultiplegenomes.RAST.CDS.96

49. GTP pyruvate 2 O phosphotransferase (R_rxn00304), EC 2.7.1.40
   Pyruvate + GTP → H+ + Phosphoenolpyruvate + GDP  (cytosol)
   Genes: Aliivibrio_salmonicida_A_A32_bc76__testmultiplegenomes.RAST.CDS.3294 or Aliivibrio_salmonicida_A_A32_bc76__testmultiplegenomes.RAST.CDS.3295 or Aliivibrio_salmonicida_A_A32_bc76__testmultiplegenomes.RAST.CDS.2528

50. dATP pyruvate 2 O phosphotransferase (R_rxn00840), EC 2.7.1.40
   Pyruvate + DATP ⇌ H+ + Phosphoenolpyruvate + DADP  (cytosol)
   Genes: Aliivibrio_salmonicida_A_A32_bc76__testmultiplegenomes.RAST.CDS.3294 or Aliivibrio_salmonicida_A_A32_bc76__testmultiplegenomes.RAST.CDS.3295 or Aliivibrio_salmonicida_A_A32_bc76__testmultiplegenomes.RAST.CDS.2528

51. ATP dADP phosphotransferase (R_rxn00839), EC 2.7.4.6
   ATP + DADP ⇌ ADP + DATP  (cytosol)
   Genes: Aliivibrio_salmonicida_A_A32_bc76__testmultiplegenomes.RAST.CDS.615

52. ATP dAMP phosphotransferase (R_rxn01127), EC 2.7.4.11, 2.7.4.3
   ATP + H+ + DAMP ⇌ ADP + DADP  (cytosol)
   Genes: Aliivibrio_salmonicida_A_A32_bc76__testmultiplegenomes.RAST.CDS.798

53. dGTP pyruvate 2 O phosphotransferase (R_rxn01354), EC 2.7.1.40
   Pyruvate + DGTP ⇌ H+ + Phosphoenolpyruvate + DGDP  (cytosol)
   Genes: Aliivibrio_salmonicida_A_A32_bc76__testmultiplegenomes.RAST.CDS.3295 or Aliivibrio_salmonicida_A_A32_bc76__testmultiplegenomes.RAST.CDS.2528 or Aliivibrio_salmonicida_A_A32_bc76__testmultiplegenomes.RAST.CDS.3294

54. ATP dGDP phosphotransferase (R_rxn01353), EC 2.7.4.6
   ATP + DGDP ⇌ ADP + DGTP  (cytosol)
   Genes: Aliivibrio_salmonicida_A_A32_bc76__testmultiplegenomes.RAST.CDS.615

55. 2 Deoxyguanosine 5 triphosphate diphosphohydrolase (R_rxn01351), EC 3.6.1.-, 3.6.1.19
   H2O + DGTP → 2 H+ + Diphosphate + DGMP  (cytosol)
   Genes: Aliivibrio_salmonicida_A_A32_bc76__testmultiplegenomes.RAST.CDS.2350

56. 2 Deoxyguanosine 5 monophosphate phosphohydrolase (R_rxn01445), EC 3.1.3.5
   H2O + DGMP → Phosphate + Deoxyguanosine  (cytosol)
   Genes: (Aliivibrio_salmonicida_A_A32_bc76__testmultiplegenomes.RAST.CDS.45 or Aliivibrio_salmonicida_A_A32_bc76__testmultiplegenomes.RAST.CDS.2343) or Aliivibrio_salmonicida_A_A32_bc76__testmultiplegenomes.RAST.CDS.2343 or (Aliivibrio_salmonicida_A_A32_bc76__testmultiplegenomes.RAST.CDS.3546 or Aliivibrio_salmonicida_A_A32_bc76__testmultiplegenomes.RAST.CDS.1097 or Aliivibrio_salmonicida_A_A32_bc76__testmultiplegenomes.RAST.CDS.1096 or Aliivibrio_salmonicida_A_A32_bc76__testmultiplegenomes.RAST.CDS.787)

57. dGTP triphosphohydrolase (R_rxn01352), EC 3.1.5.1
   Inorganic triphosphate + Deoxyguanosine → H2O + DGTP  (cytosol)
   Genes: unknown gene

58. ATP dGMP phosphotransferase (R_rxn01509), EC 2.7.4.12, 2.7.4.8
   ATP + H+ + DGMP ⇌ ADP + DGDP  (cytosol)
   Genes: Aliivibrio_salmonicida_A_A32_bc76__testmultiplegenomes.RAST.CDS.98

59. ATP sulfate adenylyltransferase (R_rxn00379), EC 2.7.7.4
   ATP + Sulfate ⇌ Diphosphate + Adenosine 5'-phosphosulfate  (cytosol)
   Genes: Aliivibrio_salmonicida_A_A32_bc76__testmultiplegenomes.RAST.CDS.296 or Aliivibrio_salmonicida_A_A32_bc76__testmultiplegenomes.RAST.CDS.297

60. ATP adenylylsulfate 3 phosphotransferase (R_rxn00361), EC 2.7.1.25
   ATP + Adenosine 5'-phosphosulfate → H+ + ADP + 3'-Phosphoadenylyl sulfate  (cytosol)
   Genes: Aliivibrio_salmonicida_A_A32_bc76__testmultiplegenomes.RAST.CDS.299

61. ADP ribose ribophosphohydrolase (R_rxn00775), EC 3.6.1.-, 3.6.1.13, 3.6.1.21
   H2O + ADPribose → 2 H+ + AMP + Alpha-D-Ribose 5-phosphate  (cytosol)
   Genes: Aliivibrio_salmonicida_A_A32_bc76__testmultiplegenomes.RAST.CDS.2501

62. 2 Deoxyadenosine 5 monophosphate phosphohydrolase (R_rxn01507), EC 3.1.3.5
   H2O + DAMP → Phosphate + Deoxyadenosine  (cytosol)
   Genes: (Aliivibrio_salmonicida_A_A32_bc76__testmultiplegenomes.RAST.CDS.787 or Aliivibrio_salmonicida_A_A32_bc76__testmultiplegenomes.RAST.CDS.1097 or Aliivibrio_salmonicida_A_A32_bc76__testmultiplegenomes.RAST.CDS.1096 or Aliivibrio_salmonicida_A_A32_bc76__testmultiplegenomes.RAST.CDS.3546) or Aliivibrio_salmonicida_A_A32_bc76__testmultiplegenomes.RAST.CDS.2343 or (Aliivibrio_salmonicida_A_A32_bc76__testmultiplegenomes.RAST.CDS.2343 or Aliivibrio_salmonicida_A_A32_bc76__testmultiplegenomes.RAST.CDS.45)

63. Deoxyadenosine aminohydrolase (R_rxn01858), EC 3.5.4.4
   H2O + H+ + Deoxyadenosine → Ammonium + Deoxyinosine  (cytosol)
   Genes: Aliivibrio_salmonicida_A_A32_bc76__testmultiplegenomes.RAST.CDS.85

64. XTP pyrophosphohydrolase (R_rxn01962), EC 3.6.1.-, 3.6.1.19, 3.6.1.66
   H2O + XTP → 2 H+ + Diphosphate + Xanthosine 5'-phosphate  (cytosol)
   Genes: Aliivibrio_salmonicida_A_A32_bc76__testmultiplegenomes.RAST.CDS.417

65. ATP dIDP phosphotransferase (R_rxn02517), EC 2.7.4.6
   ATP + DIDP; 2'-deoxyinosine-5'-diphosphate(3-) ⇌ ADP + DITP(4-)  (cytosol)
   Genes: Aliivibrio_salmonicida_A_A32_bc76__testmultiplegenomes.RAST.CDS.615

66. 2 Deoxyinosine 5 triphosphate pyrophosphohydrolase (R_rxn02518), EC 3.6.1.-, 3.6.1.19
   H2O + DITP(4-) → 2 H+ + Diphosphate + DIMP C10H12N4O7P  (cytosol)
   Genes: Aliivibrio_salmonicida_A_A32_bc76__testmultiplegenomes.RAST.CDS.417

67. 2 3 Cyclic AMP 3 nucleotidohydrolase (R_rxn02521), EC 3.1.4.16
   H2O + 2',3'-Cyclic AMP → H+ + 3 AMP  (cytosol)
   Genes: Aliivibrio_salmonicida_A_A32_bc76__testmultiplegenomes.RAST.CDS.295 or Aliivibrio_salmonicida_A_A32_bc76__testmultiplegenomes.RAST.CDS.1097 or Aliivibrio_salmonicida_A_A32_bc76__testmultiplegenomes.RAST.CDS.1096

68. 2 3 Cyclic GMP 3 nucleotidohydrolase (R_rxn03483), EC 3.1.4.16
   H2O + 2',3'-Cyclic GMP → H+ + Guanosine 3 phosphate  (cytosol)
   Genes: Aliivibrio_salmonicida_A_A32_bc76__testmultiplegenomes.RAST.CDS.1096 or Aliivibrio_salmonicida_A_A32_bc76__testmultiplegenomes.RAST.CDS.1097 or Aliivibrio_salmonicida_A_A32_bc76__testmultiplegenomes.RAST.CDS.295

69. R06605 (R_rxn04457)
   5hxudidzcba → CO2 + alltn_R  (cytosol)
   Genes: unknown gene

70. 2 Deoxyadenosine 5 diphosphate oxidized thioredoxin 2 oxidoreductase (R_rxn05231), EC 1.17.4.1
   ADP + Reduced thioredoxin → H2O + DADP + Oxidized thioredoxin  (cytosol)
   Genes: Aliivibrio_salmonicida_A_A32_bc76__testmultiplegenomes.RAST.CDS.1555 or Aliivibrio_salmonicida_A_A32_bc76__testmultiplegenomes.RAST.CDS.1554

71. 2 Deoxyadenosine 5 triphosphate oxydized thioredoxin 2 oxidoreductase (R_rxn05232), EC 1.17.4.2
   ATP + Reduced thioredoxin → H2O + DATP + Oxidized thioredoxin  (cytosol)
   Genes: Aliivibrio_salmonicida_A_A32_bc76__testmultiplegenomes.RAST.CDS.2886

72. 2 Deoxyguanosine 5 diphosphate oxidized thioredoxin 2 oxidoreductase (R_rxn05233), EC 1.17.4.1
   GDP + Reduced thioredoxin → H2O + DGDP + Oxidized thioredoxin  (cytosol)
   Genes: (Aliivibrio_salmonicida_A_A32_bc76__testmultiplegenomes.RAST.CDS.4272 or Aliivibrio_salmonicida_A_A32_bc76__testmultiplegenomes.RAST.CDS.47) or Aliivibrio_salmonicida_A_A32_bc76__testmultiplegenomes.RAST.CDS.1555 or Aliivibrio_salmonicida_A_A32_bc76__testmultiplegenomes.RAST.CDS.1554

73. 2 Deoxyguanosine 5 triphosphate oxydized thioredoxin 2 oxidoreductase (R_rxn05234), EC 1.17.4.2
   GTP + Reduced thioredoxin → H2O + DGTP + Oxidized thioredoxin  (cytosol)
   Genes: Aliivibrio_salmonicida_A_A32_bc76__testmultiplegenomes.RAST.CDS.2886

74. ITP phosphohydrolase (R_rxn00513), EC 3.6.1.-, 3.6.1.15, 3.6.1.5
   H2O + ITP → H+ + Phosphate + IDP  (cytosol)
   Genes: Aliivibrio_salmonicida_A_A32_bc76__testmultiplegenomes.RAST.CDS.545

75. ATP IDP phosphotransferase (R_rxn00515), EC 2.7.4.6
   ATP + IDP ⇌ ADP + ITP  (cytosol)
   Genes: Aliivibrio_salmonicida_A_A32_bc76__testmultiplegenomes.RAST.CDS.615

76. Inosine 5 triphosphate pyrophosphohydrolase (R_rxn00514), EC 3.6.1.-, 3.6.1.19, 3.6.1.8
   H2O + ITP → 2 H+ + Diphosphate + IMP  (cytosol)
   Genes: Aliivibrio_salmonicida_A_A32_bc76__testmultiplegenomes.RAST.CDS.417

Genes: Aliivibrio_salmonicida_A_A32_bc76__testmultiplegenomes.RAST.CDS.2350, Aliivibrio_salmonicida_A_A32_bc76__testmultiplegenomes.RAST.CDS.58, Aliivibrio_salmonicida_A_A32_bc76__testmultiplegenomes.RAST.CDS.251, Aliivibrio_salmonicida_A_A32_bc76__testmultiplegenomes.RAST.CDS.798, Aliivibrio_salmonicida_A_A32_bc76__testmultiplegenomes.RAST.CDS.663, Aliivibrio_salmonicida_A_A32_bc76__testmultiplegenomes.RAST.CDS.664, Aliivibrio_salmonicida_A_A32_bc76__testmultiplegenomes.RAST.CDS.668, Aliivibrio_salmonicida_A_A32_bc76__testmultiplegenomes.RAST.CDS.662, Aliivibrio_salmonicida_A_A32_bc76__testmultiplegenomes.RAST.CDS.665, Aliivibrio_salmonicida_A_A32_bc76__testmultiplegenomes.RAST.CDS.666, Aliivibrio_salmonicida_A_A32_bc76__testmultiplegenomes.RAST.CDS.667, Aliivibrio_salmonicida_A_A32_bc76__testmultiplegenomes.RAST.CDS.2343, Aliivibrio_salmonicida_A_A32_bc76__testmultiplegenomes.RAST.CDS.1097, Aliivibrio_salmonicida_A_A32_bc76__testmultiplegenomes.RAST.CDS.1096, Aliivibrio_salmonicida_A_A32_bc76__testmultiplegenomes.RAST.CDS.3546, Aliivibrio_salmonicida_A_A32_bc76__testmultiplegenomes.RAST.CDS.787, Aliivibrio_salmonicida_A_A32_bc76__testmultiplegenomes.RAST.CDS.885, Aliivibrio_salmonicida_A_A32_bc76__testmultiplegenomes.RAST.CDS.1486, Aliivibrio_salmonicida_A_A32_bc76__testmultiplegenomes.RAST.CDS.2499, Aliivibrio_salmonicida_A_A32_bc76__testmultiplegenomes.RAST.CDS.615, Aliivibrio_salmonicida_A_A32_bc76__testmultiplegenomes.RAST.CDS.98, Aliivibrio_salmonicida_A_A32_bc76__testmultiplegenomes.RAST.CDS.4080, Aliivibrio_salmonicida_A_A32_bc76__testmultiplegenomes.RAST.CDS.2599, Aliivibrio_salmonicida_A_A32_bc76__testmultiplegenomes.RAST.CDS.96, Aliivibrio_salmonicida_A_A32_bc76__testmultiplegenomes.RAST.CDS.2352, Aliivibrio_salmonicida_A_A32_bc76__testmultiplegenomes.RAST.CDS.3294, Aliivibrio_salmonicida_A_A32_bc76__testmultiplegenomes.RAST.CDS.3295, Aliivibrio_salmonicida_A_A32_bc76__testmultiplegenomes.RAST.CDS.2528, Aliivibrio_salmonicida_A_A32_bc76__testmultiplegenomes.RAST.CDS.299, Aliivibrio_salmonicida_A_A32_bc76__testmultiplegenomes.RAST.CDS.296, Aliivibrio_salmonicida_A_A32_bc76__testmultiplegenomes.RAST.CDS.297, Aliivibrio_salmonicida_A_A32_bc76__testmultiplegenomes.RAST.CDS.545, Aliivibrio_salmonicida_A_A32_bc76__testmultiplegenomes.RAST.CDS.417, Aliivibrio_salmonicida_A_A32_bc76__testmultiplegenomes.RAST.CDS.2501, Aliivibrio_salmonicida_A_A32_bc76__testmultiplegenomes.RAST.CDS.881, Aliivibrio_salmonicida_A_A32_bc76__testmultiplegenomes.RAST.CDS.2048, Aliivibrio_salmonicida_A_A32_bc76__testmultiplegenomes.RAST.CDS.45, Aliivibrio_salmonicida_A_A32_bc76__testmultiplegenomes.RAST.CDS.2654, Aliivibrio_salmonicida_A_A32_bc76__testmultiplegenomes.RAST.CDS.2653, Aliivibrio_salmonicida_A_A32_bc76__testmultiplegenomes.RAST.CDS.627, Aliivibrio_salmonicida_A_A32_bc76__testmultiplegenomes.RAST.CDS.3474, Aliivibrio_salmonicida_A_A32_bc76__testmultiplegenomes.RAST.CDS.1891, Aliivibrio_salmonicida_A_A32_bc76__testmultiplegenomes.RAST.CDS.3952, Aliivibrio_salmonicida_A_A32_bc76__testmultiplegenomes.RAST.CDS.2448, Aliivibrio_salmonicida_A_A32_bc76__testmultiplegenomes.RAST.CDS.3473, Aliivibrio_salmonicida_A_A32_bc76__testmultiplegenomes.RAST.CDS.2587, Aliivibrio_salmonicida_A_A32_bc76__testmultiplegenomes.RAST.CDS.1708, Aliivibrio_salmonicida_A_A32_bc76__testmultiplegenomes.RAST.CDS.748, Aliivibrio_salmonicida_A_A32_bc76__testmultiplegenomes.RAST.CDS.628, Aliivibrio_salmonicida_A_A32_bc76__testmultiplegenomes.RAST.CDS.85, Aliivibrio_salmonicida_A_A32_bc76__testmultiplegenomes.RAST.CDS.506, Aliivibrio_salmonicida_A_A32_bc76__testmultiplegenomes.RAST.CDS.3539, Aliivibrio_salmonicida_A_A32_bc76__testmultiplegenomes.RAST.CDS.295, Aliivibrio_salmonicida_A_A32_bc76__testmultiplegenomes.RAST.CDS.2655, Aliivibrio_salmonicida_A_A32_bc76__testmultiplegenomes.RAST.CDS.2215, Aliivibrio_salmonicida_A_A32_bc76__testmultiplegenomes.RAST.CDS.2216, Aliivibrio_salmonicida_A_A32_bc76__testmultiplegenomes.RAST.CDS.636, Aliivibrio_salmonicida_A_A32_bc76__testmultiplegenomes.RAST.CDS.1125, Aliivibrio_salmonicida_A_A32_bc76__testmultiplegenomes.RAST.CDS.2790, Aliivibrio_salmonicida_A_A32_bc76__testmultiplegenomes.RAST.CDS.2789, Aliivibrio_salmonicida_A_A32_bc76__testmultiplegenomes.RAST.CDS.1555, Aliivibrio_salmonicida_A_A32_bc76__testmultiplegenomes.RAST.CDS.1554, Aliivibrio_salmonicida_A_A32_bc76__testmultiplegenomes.RAST.CDS.2886, Aliivibrio_salmonicida_A_A32_bc76__testmultiplegenomes.RAST.CDS.4272, Aliivibrio_salmonicida_A_A32_bc76__testmultiplegenomes.RAST.CDS.47